One subsystem of AGORA 1.03 Edwardsiella tarda ATCC 23685, a genome-scale metabolic model of Edwardsiella tarda ATCC 23685: 187 reactions and 163 genes (part 2 of 2).

93. Glycerol Transport via Channel
   Glycerol [cytosol] <-> Glycerol [extracellular space]
   Genes: 500638.3.peg.2924

94. Glycyl-L-glutamine transport via ABC system
   ATP [cytosol] + Glycyl-L-glutamine [extracellular space] + Water [cytosol] -> ADP [cytosol] + Glycyl-L-glutamine [cytosol] + proton [cytosol] + hydrogenphosphate [cytosol]
   Genes: (500638.3.peg.1632 and 500638.3.peg.1757) or 500638.3.peg.164 or (500638.3.peg.2465 and 500638.3.peg.2467 and 500638.3.peg.2468 and 500638.3.peg.2469) or 500638.3.peg.3212

95. Glycyl-L-glutamate transport via ABC system
   ATP [cytosol] + Glycyl-L-glutamate [extracellular space] + Water [cytosol] -> ADP [cytosol] + Glycyl-L-glutamate [cytosol] + proton [cytosol] + hydrogenphosphate [cytosol]
   Genes: (500638.3.peg.1632 and 500638.3.peg.1757) or 500638.3.peg.164 or (500638.3.peg.2465 and 500638.3.peg.2467 and 500638.3.peg.2468 and 500638.3.peg.2469) or 500638.3.peg.3212

96. Transport of Glycylleucine by the Apical Pept1 Amino Acid Transporters
   Glycylleucine [extracellular space] + proton [extracellular space] -> Glycylleucine [cytosol] + proton [cytosol]
   Genes: (500638.3.peg.1632 and 500638.3.peg.1757) or 500638.3.peg.164 or (500638.3.peg.2465 and 500638.3.peg.2467 and 500638.3.peg.2468 and 500638.3.peg.2469) or 500638.3.peg.3212

97. Glycyl-L-methionine transport via ABC system
   ATP [cytosol] + Glycyl-L-methionine [extracellular space] + Water [cytosol] -> ADP [cytosol] + Glycyl-L-methionine [cytosol] + proton [cytosol] + hydrogenphosphate [cytosol]
   Genes: (500638.3.peg.1632 and 500638.3.peg.1757) or 500638.3.peg.164 or (500638.3.peg.2465 and 500638.3.peg.2467 and 500638.3.peg.2468 and 500638.3.peg.2469) or 500638.3.peg.3212

98. Glycyl-L-phenylalanine transport via ABC system
   ATP [cytosol] + Glycylphenylalanine [extracellular space] + Water [cytosol] -> ADP [cytosol] + Glycylphenylalanine [cytosol] + proton [cytosol] + hydrogenphosphate [cytosol]
   Genes: (500638.3.peg.1632 and 500638.3.peg.1757) or 500638.3.peg.164 or (500638.3.peg.2465 and 500638.3.peg.2467 and 500638.3.peg.2468 and 500638.3.peg.2469) or 500638.3.peg.3212

99. Glycyl-L-proline transport via ABC system
   ATP [cytosol] + Glycylproline [extracellular space] + Water [cytosol] -> ADP [cytosol] + Glycylproline [cytosol] + proton [cytosol] + hydrogenphosphate [cytosol]
   Genes: (500638.3.peg.1632 and 500638.3.peg.1757) or 500638.3.peg.164 or (500638.3.peg.2465 and 500638.3.peg.2467 and 500638.3.peg.2468 and 500638.3.peg.2469) or 500638.3.peg.3212

100. Glycyl-L-tyrosine transport via ABC system
   ATP [cytosol] + Glycyl-L-tyrosine [extracellular space] + Water [cytosol] -> ADP [cytosol] + Glycyl-L-tyrosine [cytosol] + proton [cytosol] + hydrogenphosphate [cytosol]
   Genes: (500638.3.peg.1632 and 500638.3.peg.1757) or 500638.3.peg.164 or (500638.3.peg.2465 and 500638.3.peg.2467 and 500638.3.peg.2468 and 500638.3.peg.2469) or 500638.3.peg.3212

101. Glycine Reversible Transport via Proton Symport
   Glycine [extracellular space] + proton [extracellular space] <-> Glycine [cytosol] + proton [cytosol]
   Genes: 500638.3.peg.1433

102. glycine reversible transport via sodium symport
   Glycine [extracellular space] + Sodium [extracellular space] <-> Glycine [cytosol] + Sodium [cytosol]
   Genes: 500638.3.peg.2627 or 500638.3.peg.460 or 500638.3.peg.654

103. Guanosine Transport in via Proton Symport Reversible
   Guanosine [extracellular space] + proton [extracellular space] <-> Guanosine [cytosol] + proton [cytosol]
   Genes: 500638.3.peg.502 and 500638.3.peg.503

104. H2O Transport via Diffusion
   Water [extracellular space] <-> Water [cytosol]

105. h2s transport (diffusion)
   Hydrogen sulfide [extracellular space] <-> Hydrogen sulfide [cytosol]

106. hydrogen transport
   Hydrogen [cytosol] <-> Hydrogen [extracellular space]

107. Hexadecanoate transport via proton symport
   proton [extracellular space] + Hexadecanoate (n-C16:0) [extracellular space] -> proton [cytosol] + Hexadecanoate (n-C16:0) [cytosol]
   Genes: 500638.3.peg.1583

108. Fatty Acid Transport via Diffusion
   Hexadecanoate (n-C16:0) [extracellular space] <-> Hexadecanoate (n-C16:0) [cytosol]

109. Mercury (Hg+2) ABC transporter
   ATP [cytosol] + Water [cytosol] + Hg2+ [cytosol] -> ADP [cytosol] + proton [cytosol] + Hg2+ [extracellular space] + hydrogenphosphate [cytosol]
   Genes: 500638.3.peg.2011 or 500638.3.peg.2869

110. L-histidine reversible transport via proton symport
   proton [extracellular space] + L-histidine [extracellular space] <-> proton [cytosol] + L-histidine [cytosol]

111. Hypoxanthine transport irreversible
   Hypoxanthine [extracellular space] -> Hypoxanthine [cytosol]
   Genes: 500638.3.peg.2987

112. L-isoleucine reversible transport via proton symport
   proton [extracellular space] + L-isoleucine [extracellular space] <-> proton [cytosol] + L-isoleucine [cytosol]
   Genes: 500638.3.peg.1219 or 500638.3.peg.1903

113. Indole transport via proton symport, reversible
   proton [extracellular space] + Indole [extracellular space] <-> proton [cytosol] + Indole [cytosol]

114. Inosine Transport in via Proton Symport, Reversible
   proton [extracellular space] + Inosine [extracellular space] <-> proton [cytosol] + Inosine [cytosol]
   Genes: 500638.3.peg.2127 or 500638.3.peg.392 or (500638.3.peg.502 and 500638.3.peg.503)

115. L-leucine reversible transport via proton symport
   proton [extracellular space] + L-leucine [extracellular space] <-> proton [cytosol] + L-leucine [cytosol]
   Genes: 500638.3.peg.1219 or 500638.3.peg.1903

116. maltohexaose transport via ABC system
   ATP [cytosol] + Water [cytosol] + Maltohexaose [extracellular space] -> ADP [cytosol] + proton [cytosol] + Maltohexaose [cytosol] + hydrogenphosphate [cytosol]
   Genes: (500638.3.peg.109 and 500638.3.peg.110 and 500638.3.peg.111 and 500638.3.peg.112 and 500638.3.peg.113) or 500638.3.peg.766

117. Maltotriose transport via ABC system, EC 3.6.3
   ATP [cytosol] + Water [cytosol] + maltotriose [extracellular space] -> ADP [cytosol] + proton [cytosol] + maltotriose [cytosol] + hydrogenphosphate [cytosol]
   Genes: (500638.3.peg.109 and 500638.3.peg.110 and 500638.3.peg.111 and 500638.3.peg.112 and 500638.3.peg.113) or 500638.3.peg.766

118. maltose transport via ABC system, EC 3.6.3.19
   ATP [cytosol] + Water [cytosol] + Maltose [extracellular space] -> ADP [cytosol] + proton [cytosol] + Maltose [cytosol] + hydrogenphosphate [cytosol]
   Genes: (500638.3.peg.109 and 500638.3.peg.110 and 500638.3.peg.111 and 500638.3.peg.112 and 500638.3.peg.113) or 500638.3.peg.766

119. maltose transport via PEP:Pyr PTS
   Maltose [extracellular space] + Phosphoenolpyruvate [cytosol] -> Maltose 6-phosphate [cytosol] + pyruvate [cytosol]
   Genes: 500638.3.peg.113 or 500638.3.peg.766

120. mannotriose transport via ABC transporter
   ATP [cytosol] + Water [cytosol] + mannotriose (beta-1,4) [extracellular space] -> ADP [cytosol] + proton [cytosol] + mannotriose (beta-1,4) [cytosol] + hydrogenphosphate [cytosol]

121. mannose transport via ABC transporter
   ATP [cytosol] + Water [cytosol] + D-Mannose [extracellular space] -> ADP [cytosol] + proton [cytosol] + D-Mannose [cytosol] + hydrogenphosphate [cytosol]

122. D-mannose transport via PEP:Pyr PTS
   D-Mannose [extracellular space] + Phosphoenolpyruvate [cytosol] -> D-Mannose 6-phosphate [cytosol] + pyruvate [cytosol]
   Genes: (500638.3.peg.1116 and 500638.3.peg.2116 and 500638.3.peg.2117 and 500638.3.peg.2544 and 500638.3.peg.2545 and 500638.3.peg.2546 and 500638.3.peg.2547) or (500638.3.peg.2116 and 500638.3.peg.2117 and 500638.3.peg.2545 and 500638.3.peg.2546 and 500638.3.peg.2547)

123. L-methionyl-L-alanine transport via ABC system
   ATP [cytosol] + Water [cytosol] + L-methionyl-L-alanine [extracellular space] -> ADP [cytosol] + proton [cytosol] + L-methionyl-L-alanine [cytosol] + hydrogenphosphate [cytosol]
   Genes: (500638.3.peg.1632 and 500638.3.peg.1757) or 500638.3.peg.164 or (500638.3.peg.2465 and 500638.3.peg.2467 and 500638.3.peg.2468 and 500638.3.peg.2469) or 500638.3.peg.3212

124. D-methionine transport via ABC system
   ATP [cytosol] + Water [cytosol] + D-Methionine [extracellular space] -> ADP [cytosol] + proton [cytosol] + D-Methionine [cytosol] + hydrogenphosphate [cytosol]
   Genes: 500638.3.peg.100 and 500638.3.peg.99

125. L-methionine S-oxide transport via ABC system
   ATP [cytosol] + Water [cytosol] + L-Methionine Sulfoxide [extracellular space] -> ADP [cytosol] + proton [cytosol] + L-Methionine Sulfoxide [cytosol] + hydrogenphosphate [cytosol]
   Genes: 500638.3.peg.100 and 500638.3.peg.99

126. L-methionine-S-oxide reductase, reversible
   L-Methionine Sulfoxide + Reduced thioredoxin <-> Water + L-methionine + Oxidized thioredoxin  (cytosol)
   Genes: 500638.3.peg.256

127. L-methionine R-oxide transport via ABC system
   ATP [cytosol] + Water [cytosol] + L-methionine-R-sulfoxide [extracellular space] -> ADP [cytosol] + proton [cytosol] + L-methionine-R-sulfoxide [cytosol] + hydrogenphosphate [cytosol]
   Genes: 500638.3.peg.100 and 500638.3.peg.99

128. L-methionine transport via ABC system
   ATP [cytosol] + Water [cytosol] + L-methionine [extracellular space] -> ADP [cytosol] + proton [cytosol] + L-methionine [cytosol] + hydrogenphosphate [cytosol]
   Genes: 500638.3.peg.100 and 500638.3.peg.99

129. manganese transport in via proton symport
   proton [extracellular space] + Mn2+ [extracellular space] -> proton [cytosol] + Mn2+ [cytosol]
   Genes: 500638.3.peg.2128

130. Nicotinic acid transport by proton symport reversible
   proton [cytosol] + Nicotinate [cytosol] <-> proton [extracellular space] + Nicotinate [extracellular space]

131. sodium transport out via proton antiport
   proton [extracellular space] + Sodium [cytosol] -> proton [cytosol] + Sodium [extracellular space]
   Genes: 500638.3.peg.2772 or 500638.3.peg.616

132. Nicotinamide transport via ABC system
   ATP [cytosol] + Water [cytosol] + Nicotinamide [extracellular space] -> ADP [cytosol] + proton [cytosol] + Nicotinamide [cytosol] + hydrogenphosphate [cytosol]

133. Transport of Ammonium ion
   Ammonium [extracellular space] <-> Ammonium [cytosol]
   Genes: 500638.3.peg.1761

134. nickel transport via ABC system, EC 3.6.3.24
   ATP [cytosol] + Water [cytosol] + nickel [extracellular space] -> ADP [cytosol] + proton [cytosol] + nickel [cytosol] + hydrogenphosphate [cytosol]
   Genes: 500638.3.peg.1815

135. NMN permease
   NMN [extracellular space] -> NMN [cytosol]
   Genes: 500638.3.peg.500

136. nitrate transport in via proton symport
   proton [extracellular space] + Nitrate [extracellular space] -> proton [cytosol] + Nitrate [cytosol]
   Genes: 500638.3.peg.148

137. O2 Transport (Diffusion)
   O2 [extracellular space] <-> O2 [cytosol]

138. Octadecanoate transport via proton symport
   proton [extracellular space] + octadecanoate (n-C18:0) [extracellular space] -> proton [cytosol] + octadecanoate (n-C18:0) [cytosol]
   Genes: 500638.3.peg.1583

139. Fatty Acid Transport via Diffusion
   octadecanoate (n-C18:0) [extracellular space] <-> octadecanoate (n-C18:0) [cytosol]

140. Oxalate secretion by diffusion
   oxalate(2-) [cytosol] -> oxalate(2-) [extracellular space]

141. Lead (Pb+2) ABC transporter
   ATP [cytosol] + Water [cytosol] + Lead [cytosol] -> ADP [cytosol] + proton [cytosol] + Lead [extracellular space] + hydrogenphosphate [cytosol]
   Genes: 500638.3.peg.2011 or 500638.3.peg.2869

142. L-phenylalanine reversible transport via proton symport
   proton [extracellular space] + L-phenylalanine [extracellular space] <-> proton [cytosol] + L-phenylalanine [cytosol]
   Genes: 500638.3.peg.1368 or 500638.3.peg.2378

143. phosphate transport via ABC system, EC 3.6.3.27
   ATP [cytosol] + Water [cytosol] + hydrogenphosphate [extracellular space] -> ADP [cytosol] + proton [cytosol] + 2 hydrogenphosphate [cytosol]
   Genes: 500638.3.peg.2991 and 500638.3.peg.2992 and 500638.3.peg.2993 and 500638.3.peg.2994

144. Transport of Orthophosphate
   proton [extracellular space] + hydrogenphosphate [extracellular space] <-> proton [cytosol] + hydrogenphosphate [cytosol]
   Genes: 500638.3.peg.3172 or 500638.3.peg.375

145. Pantothenate sodium symporter
   Sodium [extracellular space] + (R)-Pantothenate [extracellular space] -> Sodium [cytosol] + (R)-Pantothenate [cytosol]
   Genes: 500638.3.peg.2693

146. Diphosphate export via proton symport
   proton [cytosol] + Diphosphate [cytosol] -> proton [extracellular space] + Diphosphate [extracellular space]
   Genes: 500638.3.peg.3172 or 500638.3.peg.375

147. 3-phenylpropionate transport via proton symport, reversible
   proton [extracellular space] + Phenylpropanoate [extracellular space] <-> proton [cytosol] + Phenylpropanoate [cytosol]
   Genes: 500638.3.peg.2018

148. Putrescine-ABC transport, EC 3.6.3.31
   ATP [cytosol] + Water [cytosol] + Putrescine [extracellular space] -> ADP [cytosol] + proton [cytosol] + hydrogenphosphate [cytosol] + Putrescine [cytosol]
   Genes: 500638.3.peg.2589 and 500638.3.peg.2591 and 500638.3.peg.2592 and 500638.3.peg.2593

149. putrescine transport in via proton symport
   proton [extracellular space] + Putrescine [extracellular space] -> proton [cytosol] + Putrescine [cytosol]
   Genes: 500638.3.peg.155 or 500638.3.peg.2788

150. Transport of Pyridoxamine via Diffusion
   Pyridoxamine [extracellular space] <-> Pyridoxamine [cytosol]
   Genes: 500638.3.peg.797

151. Transport of Pyridoxine via Diffusion
   Pyridoxine [extracellular space] <-> Pyridoxine [cytosol]
   Genes: 500638.3.peg.797

152. Transport of Pyridoxal
   Pyridoxal [extracellular space] <-> Pyridoxal [cytosol]
   Genes: 500638.3.peg.797

153. L-serine reversible transport via proton symport
   proton [extracellular space] + L-serine [extracellular space] <-> proton [cytosol] + L-serine [cytosol]
   Genes: 500638.3.peg.1403 or 500638.3.peg.1433 or 500638.3.peg.2203 or 500638.3.peg.2564 or 500638.3.peg.2596 or 500638.3.peg.292

154. sulfite transport via permease
   Sulfite [extracellular space] <-> Sulfite [cytosol]

155. spermidine transport via ABC system, EC 3.6.3.31
   ATP [cytosol] + Water [cytosol] + Spermidine [extracellular space] -> ADP [cytosol] + proton [cytosol] + hydrogenphosphate [cytosol] + Spermidine [cytosol]
   Genes: 500638.3.peg.2589 and 500638.3.peg.2591 and 500638.3.peg.2592 and 500638.3.peg.2593

156. Thymidine Transport in via Proton Symport Reversible
   proton [extracellular space] + Thymidine [extracellular space] <-> proton [cytosol] + Thymidine [cytosol]
   Genes: 500638.3.peg.2127 or 500638.3.peg.392 or (500638.3.peg.502 and 500638.3.peg.503)

157. thiamine transport via ABC system
   ATP [cytosol] + Water [cytosol] + Thiamin [extracellular space] -> ADP [cytosol] + proton [cytosol] + hydrogenphosphate [cytosol] + Thiamin [cytosol]
   Genes: 500638.3.peg.1325 and 500638.3.peg.1326 and 500638.3.peg.1327

158. L-threonine reversible transport via proton symport
   proton [extracellular space] + L-threonine [extracellular space] <-> proton [cytosol] + L-threonine [cytosol]
   Genes: 500638.3.peg.883

159. L-tryptophan reversible transport via proton symport
   proton [extracellular space] + L-tryptophan [extracellular space] <-> proton [cytosol] + L-tryptophan [cytosol]
   Genes: 500638.3.peg.1368 or 500638.3.peg.1423 or 500638.3.peg.1919 or 500638.3.peg.2378

160. Tetradecanoate transport via proton symport
   proton [extracellular space] + tetradecanoate (n-C14:0) [extracellular space] -> proton [cytosol] + tetradecanoate (n-C14:0) [cytosol]
   Genes: 500638.3.peg.1583

161. Tetradecanoate (Transport)
   tetradecanoate (n-C14:0) [extracellular space] <-> tetradecanoate (n-C14:0) [cytosol]

162. L-tyrosine reversible transport via proton symport
   proton [extracellular space] + L-tyrosine [extracellular space] <-> proton [cytosol] + L-tyrosine [cytosol]
   Genes: 500638.3.peg.1368 or 500638.3.peg.1496 or 500638.3.peg.2378

163. uracil transport in via proton symport
   proton [extracellular space] + uracil [extracellular space] -> proton [cytosol] + uracil [cytosol]
   Genes: 500638.3.peg.2075

164. Urea Transport via Facilitate Diffusion
   Urea [extracellular space] <-> Urea [cytosol]

165. Uridine Transport in via Proton Symport Reversible
   proton [extracellular space] + Uridine [extracellular space] <-> proton [cytosol] + Uridine [cytosol]
   Genes: 500638.3.peg.2127 or 500638.3.peg.392 or (500638.3.peg.502 and 500638.3.peg.503)

166. L-valine reversible transport via proton symport
   proton [extracellular space] + L-valine [extracellular space] <-> proton [cytosol] + L-valine [cytosol]
   Genes: 500638.3.peg.1219 or 500638.3.peg.1903

167. xanthine transport in via proton symport
   proton [extracellular space] + Xanthine [extracellular space] -> proton [cytosol] + Xanthine [cytosol]
   Genes: 500638.3.peg.1229 or 500638.3.peg.2956

168. D-Xylose Reversible Transport
   aldehydo-D-xylose [extracellular space] <-> aldehydo-D-xylose [cytosol]
   Genes: 500638.3.peg.484

169. zinc transport via ABC system, EC 3.6.3.5
   ATP [cytosol] + Water [cytosol] + Zinc [extracellular space] -> ADP [cytosol] + proton [cytosol] + hydrogenphosphate [cytosol] + Zinc [cytosol]
   Genes: 500638.3.peg.2387 and 500638.3.peg.2388 and 500638.3.peg.2389

170. Major Facilitator (Mfs) Tcdb:2.A.18.6.3
   L-glutamate(1-) [extracellular space] + Sodium [extracellular space] -> L-glutamate(1-) [cytosol] + Sodium [cytosol]
   Genes: 500638.3.peg.107 or 500638.3.peg.2955

171. Major Facilitator(MFS) TCDB:2.A.1.14.6
   Chloride [extracellular space] <-> Chloride [cytosol]
   Genes: 500638.3.peg.1848

172. Copper transport via ABC system, EC 3.6.3.4
   ATP [cytosol] + Cu2+ [extracellular space] + Water [cytosol] -> ADP [cytosol] + Cu2+ [cytosol] + proton [cytosol] + hydrogenphosphate [cytosol]
   Genes: 500638.3.peg.2011 or 500638.3.peg.2869

173. Copper export via ATPase, EC 3.6.3, 3.6.3.4
   ATP [cytosol] + Cu2+ [cytosol] + Water [cytosol] -> ADP [cytosol] + Cu2+ [extracellular space] + proton [cytosol] + hydrogenphosphate [cytosol]
   Genes: 500638.3.peg.2011 or 500638.3.peg.2869

174. H+/K+ Gastric/Non-Gastric P-ATPase And ABC ATPase, EC 3.6.3.10, 3.6.3.12
   ATP [cytosol] + Water [cytosol] + potassium [extracellular space] -> ADP [cytosol] + proton [extracellular space] + potassium [cytosol] + hydrogenphosphate [cytosol]
   Genes: 500638.3.peg.1764 and 500638.3.peg.1765 and 500638.3.peg.1766

175. potassium transport via uniport reversible (facilitated diffusion)
   potassium [extracellular space] <-> potassium [cytosol]
   Genes: 500638.3.peg.1989 or 500638.3.peg.220

176. potassium proton antiporter irreversible
   proton [extracellular space] + potassium [cytosol] -> proton [cytosol] + potassium [extracellular space]
   Genes: 500638.3.peg.2894 or (500638.3.peg.3033 and 500638.3.peg.3034)

177. magnesium transport via ABC system, EC 3.6.3.2
   ATP [cytosol] + Water [cytosol] + magnesium [extracellular space] -> ADP [cytosol] + proton [cytosol] + magnesium [cytosol] + hydrogenphosphate [cytosol]

178. magnesium transport in/out via permease (no H+)
   magnesium [cytosol] <-> magnesium [extracellular space]
   Genes: 500638.3.peg.2860

179. nitrite transport in via proton symport, irreversible
   proton [extracellular space] + Nitrite [extracellular space] -> proton [cytosol] + Nitrite [cytosol]
   Genes: 500638.3.peg.148

180. nitrate transport in via nitrite antiport
   Nitrite [cytosol] + Nitrate [extracellular space] -> Nitrite [extracellular space] + Nitrate [cytosol]
   Genes: EDWATA_00145

181. L-Proline Reversible Transport via Proton Symport
   proton [extracellular space] + L-proline [extracellular space] <-> proton [cytosol] + L-proline [cytosol]
   Genes: 500638.3.peg.612

182. L-proline export via diffusion
   L-proline [cytosol] -> L-proline [extracellular space]
   Genes: 500638.3.peg.612

183. Na+/Proline-L Symporter
   Sodium [extracellular space] + L-proline [extracellular space] -> Sodium [cytosol] + L-proline [cytosol]
   Genes: 500638.3.peg.298 or 500638.3.peg.822

184. D-ribose transport out via ABC system
   ATP [cytosol] + Water [cytosol] + D-ribose [cytosol] -> ADP [cytosol] + proton [cytosol] + hydrogenphosphate [cytosol] + D-ribose [extracellular space]
   Genes: (500638.3.peg.2781 and 500638.3.peg.3015 and 500638.3.peg.3016 and 500638.3.peg.3018) or (500638.3.peg.3015 and 500638.3.peg.3016 and 500638.3.peg.3017 and 500638.3.peg.3018) or (500638.3.peg.3015 and 500638.3.peg.3016 and 500638.3.peg.3018 and 500638.3.peg.3181)

185. D-ribose transport via ABC system, EC 3.6.3.17
   ATP [cytosol] + Water [cytosol] + D-ribose [extracellular space] -> ADP [cytosol] + proton [cytosol] + hydrogenphosphate [cytosol] + D-ribose [cytosol]
   Genes: (500638.3.peg.2781 and 500638.3.peg.3015 and 500638.3.peg.3016 and 500638.3.peg.3018) or (500638.3.peg.3015 and 500638.3.peg.3016 and 500638.3.peg.3017 and 500638.3.peg.3018) or (500638.3.peg.3015 and 500638.3.peg.3016 and 500638.3.peg.3018 and 500638.3.peg.3181)

186. sulfate transport in via proton symport
   proton [extracellular space] + sulfate [extracellular space] <-> proton [cytosol] + sulfate [cytosol]

187. Active Transport
   ATP [cytosol] + Water [cytosol] + sulfate [cytosol] -> ADP [cytosol] + proton [cytosol] + hydrogenphosphate [cytosol] + sulfate [extracellular space]
   Genes: 500638.3.peg.2119

Subsystem: Transport, extracellular